SRR9206296.asm1 (Gibbons-Lab/2021_microbiome_course_data): Amino Acid Metabolism
Organism: an organism or community that the file does not name
30 reactions and 20 genes.
The model file names no subsystems; reactions are grouped by the subsystem or pathway that their identifiers have in BiGG, VMH, KEGG or MetaCyc, so a group may be only a fragment of its pathway.

1. 2-Acetolactate methylmutase (2ACLMM)
   (S)-2-Acetolactate -> 2-Oxo-3-hydroxyisovalerate  (cytosol)
   Genes: k141_33_34

2. (R)-2,3-Dihydroxy-3-methylbutanoate:NADP+ oxidoreductase (KARA4)
   (R)-2,3-Dihydroxy-3-methylbutanoate + NADP+ <-> 2-Oxo-3-hydroxyisovalerate + H+ + NADPH  (cytosol)
   Genes: k141_33_34

3. 2 methylbutanal dehydrogenase acid forming (2MBALDH)
   2 methylbutyraldehyde + H2O + NAD+ <-> 2 methyl butanoic acid + 2 H+ + NADH  (cytosol)

4. Acetolactate synthase (ACLS_b), EC 2.2.1.6
   (S)-2-Acetolactate + Thiamine diphosphate <-> Hydroxy ethyl Thiamin diphosphate + Pyruvate  (cytosol)
   Genes: k141_33_32

5. O3-Acetyl-L-serine acetate-lyase (adding hydrogen sulfide) (ACSERHS)
   O-Acetyl-L-serine + Reduced thioredoxin + Thiosulfate -> Acetate + L-Cysteine + Sulfite + Oxidized thioredoxin + H+  (cytosol)
   Genes: k141_2_123

6. L-alanine dehydrogenase (ALAD_L), EC 1.4.1.1
   L-Alanine + H2O + NAD+ -> H+ + NADH + Ammonium + Pyruvate  (cytosol)
   Genes: k141_14_24
   Rhea 18405, 18406; KEGG R00396; MetaNetX MNXR95687

7. Aspartate-semialdehyde dehydrogenase (ASAD_1)
   4-Phospho-L-aspartate + NADPH + H+ <-> L-Aspartate 4-semialdehyde + NADP+ + Phosphate  (cytosol)
   Genes: k141_50_342

8. Carboxyspermidine dehydrogenase (CSPMDDH), EC 1.5.1.43
   L-Aspartate 4-semialdehyde + H+ + NADPH + Putrescine -> Carboxyspermidine + H2O + NADP+  (cytosol)
   Genes: k141_31_8
   Rhea 34111, 34112; KEGG R09079; MetaNetX MNXR96936

9. Carboxynorspermidine decarboxylase (CSPMDDC), EC 4.1.1.96
   Carboxyspermidine + H+ -> CO2 + Spermidine  (cytosol)
   Genes: k141_31_10
   Rhea 34095, 34096; KEGG R09081; MetaNetX MNXR96935

10. Carbamoyl-phosphate synthase (glutamine-hydrolysing) (CBPS_1)
   2 ATP + L-Glutamine + H2O + Bicarbonate -> 2 ADP + Carbamoyl phosphate + L-Glutamate + 2 H+ + Phosphate  (cytosol)
   Genes: k141_2_43 and k141_2_44

11. Chorismate synthase (CHORS_1)
   5-O-(1-Carboxyvinyl)-3-phosphoshikimate -> Chorismate + Phosphate  (cytosol)
   Genes: k141_29_17

12. Homocitrate synthase (HCITS)
   Acetyl-CoA + 2-Oxoglutarate + H2O + 2 H+ -> CoA + 2 Hydroxybutane 1 2 4 tricarboxylate C7H7O7  (cytosol)
   Genes: k141_33_24
   MetaNetX MNXR100572

13. Homoserine kinase (HSK_2)
   ATP + L-Homoserine -> ADP + O-Phospho-L-homoserine + H+  (cytosol)
   Genes: k141_33_30

14. 3-isopropylmalate dehydrogenase (IPMD_1)
   3-Carboxy-2-hydroxy-4-methylpentanoate + NAD+ -> (2S)-2-isopropyl-3-oxosuccinate + H+ + NADH  (cytosol)
   Genes: k141_33_28

15. (2S)-2-isopropyl-3-oxosuccinate decarboxylation (spontaneous) (IPMD2)
   (2S)-2-isopropyl-3-oxosuccinate + H+ -> 4-Methyl-2-oxopentanoate + CO2  (cytosol)

16. L-Aspartate 2-oxoglutarate aminotransferase (LASP2OA)
   L-Arogenate + Oxaloacetate <-> L-Aspartate + Prephenate + H+  (cytosol)
   Genes: k141_49_30

17. Argininosuccinate synthase, reversible (ARGSS2)
   L-Aspartate + ATP + L-Citrulline -> AMP + N(omega)-(L-Arginino)succinate + Diphosphate + H+  (cytosol)
   Genes: k141_64_349

18. L-Histidinol NAD oxidoreductase (LHISO)
   L-Histidinol + NAD+ -> H+ + L-Histidinal + NADH  (cytosol)
   Genes: k141_49_29

19. L-Histidinal NAD oxidoreductase (LHIST)
   H2O + L-Histidinal + NAD+ -> 2 H+ + L-Histidine + NADH  (cytosol)
   Genes: k141_49_29

20. Ornithine cyclodeaminase (ORNCD_2)
   Ornithine -> Ammonium + L-Proline  (cytosol)
   Genes: k141_64_340

21. Phosphoribosyl-ATP pyrophosphatase (PRATPP_1)
   H2O + 1-(5-Phosphoribosyl)-ATP -> Diphosphate + 1-(5-Phosphoribosyl)-AMP + H+  (cytosol)
   Genes: k141_49_35

22. 2 oxobutanoyl coa phosphotransacetylation (PTAILE)
   2-Methylbutanoyl-CoA + Phosphate -> 2 methylbutanoyl p + CoA  (cytosol)

23. 2 methylbutanoyl p acyl kinase (ACKILE)
   2 methylbutanoyl p + ADP -> 2 methyl butanoic acid + ATP  (cytosol)
   Genes: k141_29_61

24. Isovaleryl coa phosphotransacetylation (PTALEU)
   Isovaleryl-CoA + Phosphate -> CoA + Isovaleryl phosphate  (cytosol)

25. Isovaleryl p acyl kinase (ACKLEU)
   ADP + Isovaleryl phosphate -> 3 methylbutanoic acid + ATP  (cytosol)
   Genes: k141_29_61

26. Isobutyryl phosphotransacetylase (PTAVAL)
   Isobutyryl-CoA + Phosphate -> CoA + Isobutyryl phosphate  (cytosol)

27. Isobutyryl p acyl kinase (ACKVAL)
   ADP + Isobutyryl phosphate -> 2 methylpropanoic acid + ATP  (cytosol)
   Genes: k141_29_61

28. 2 methylpropanoic acid transport H symport (2MPAt6)
   2 methylpropanoic acid [cytosol] + H+ [cytosol] <-> 2 methylpropanoic acid [extracellular space] + H+ [extracellular space]

29. Phospho-threonine phosphatase (PTHRP)
   H2O + L-Threonine O-3-phosphate <-> Phosphate + L-Threonine  (cytosol)

30. Shikimate kinase (SHKK_1)
   ATP + Shikimate -> ADP + Shikimate 5-phosphate + H+  (cytosol)
   Genes: k141_49_174